One subsystem of agita_genomic (mishakula-group/Dechloromonas_agitata_GSM), a genome-scale metabolic model of an organism or community that the file does not name: 5 reactions and 2 genes.
The model file names no subsystems; reactions are grouped by the subsystem or pathway that their identifiers have in BiGG, VMH, KEGG or MetaCyc, so a group may be only a fragment of its pathway.

reaction | equation | compartment | EC | gene rule | PMID
hexadecanoyl-CoA:NADP+ trans-2-oxidoreductase | H+0 [agitata_c] + (2E)-Hexadecenoyl-CoA0 [agitata_c] + NADPH0 [agitata_c] + 0.01 agitata_ACOAR7m_agitata_c lower bound [fraction_reaction] => NADP0 [agitata_c] + Palmitoyl-CoA0 [agitata_c] | several | 1.3.1.8 | agitata_NZ_KI912532_1_786535_787662 | -
Octanoyl-CoA:acetyl-CoA C-acyltransferase | Acetyl-CoA0 [agitata_c] + Octanoyl-CoA0 [agitata_c] + 0.01 agitata_ACACT4m_agitata_c upper bound [fraction_reaction] <=> 3-Oxodecanoyl-CoA0 [agitata_c] + CoA0 [agitata_c] + 0.01 agitata_ACACT4m_agitata_c lower bound [fraction_reaction] | several | 2.3.1.16 | agitata_NZ_KI912532_1_2268105_2269373 | -
myristoyl-CoA:acetylCoA C-myristoyltransferase | Acetyl-CoA0 [agitata_c] + Myristoyl-CoA0 [agitata_c] + 0.01 agitata_ACACT7m_agitata_c upper bound [fraction_reaction] <=> 3-Oxopalmitoyl-CoA0 [agitata_c] + CoA0 [agitata_c] + 0.01 agitata_ACACT7m_agitata_c lower bound [fraction_reaction] | several | 2.3.1.16 | agitata_NZ_KI912532_1_2268105_2269373 | -
Lauroyl-CoA:acetyl-CoA C-acyltransferase | Acetyl-CoA0 [agitata_c] + Lauroyl-CoA0 [agitata_c] + 0.01 agitata_ACACT6m_agitata_c upper bound [fraction_reaction] <=> 3-Oxotetradecanoyl-CoA0 [agitata_c] + CoA0 [agitata_c] + 0.01 agitata_ACACT6m_agitata_c lower bound [fraction_reaction] | several | 2.3.1.16 | agitata_NZ_KI912532_1_2268105_2269373 | -
trans-Dodec-2-enoyl-CoA reductase | (2E)-Dodecenoyl-CoA0 [agitata_c] + H+0 [agitata_c] + NADPH0 [agitata_c] + 0.01 agitata_ACOAR5m_agitata_c lower bound [fraction_reaction] => Lauroyl-CoA0 [agitata_c] + NADP0 [agitata_c] | several | 1.3.1.8 | agitata_NZ_KI912532_1_786535_787662 | -

Genes: agitata_NZ_KI912532_1_786535_787662, agitata_NZ_KI912532_1_2268105_2269373

Subsystem: Fatty acid oxidation